SRR9205690.asm1 (Gibbons-Lab/2021_microbiome_course_data): Alternate Carbon and Nitrogen source, D Amino acids Metabolism
Organism: an organism or community that the file does not name
3 reactions and 1 gene.
The model file names no subsystems; reactions are grouped by the subsystem or pathway that their identifiers have in BiGG, VMH, KEGG or MetaCyc, so a group may be only a fragment of its pathway.

1. Cysteine racemase
   L-Cysteine <-> D-Cysteine  (cytosol)
   Genes: k141_71_40

2. Methionine racemase
   L-Methionine <-> D-Methionine  (cytosol)
   Genes: k141_71_40

3. D Amino acid dehydrogenase  D met
   FAD + H2O + D-Methionine -> 2-keto-4-methylthiobutyrate + FADH2 + Ammonium  (cytosol)